# Biosynthesis of secondary metabolites - Streptomyces sp. JL2001 (part 1 of 2)
KEGG pathway stjl01110
Organism: Streptomyces sp. JL2001 (Prokaryotes > Bacteria > Actinomycetota > Streptomyces)
Projected from a reference pathway through KEGG orthologs, so not all of it need apply to this organism.
Only part of this genome's gene assignments is listed here.
Class: Pathway map

Histidine biosynthesis, PRPP => histidine (module M00026, complete in this genome):
Step 1: 5-Phospho-alpha-D-ribose 1-diphosphate <=> 1-(5-Phospho-D-ribosyl)-ATP. 1-(5-Phospho-D-ribosyl)-ATP + Diphosphate <=> ATP + 5-Phospho-alpha-D-ribose 1-diphosphate (R01071, EC 2.4.2.17). Catalysed by ATP phosphoribosyltransferase: hisG (ACE1OA_29140).
Step 2: 1-(5-Phospho-D-ribosyl)-ATP <=> Phosphoribosyl-AMP. Reaction R04035.
Step 3: Phosphoribosyl-AMP <=> 5-(5-Phospho-D-ribosylaminoformimino)-1-(5-phosphoribosyl)-imidazole-4-carboxamide. Phosphoribosyl-AMP + H2O <=> 5-(5-Phospho-D-ribosylaminoformimino)-1-(5-phosphoribosyl)-imidazole-4-carboxamide (R04037, EC 3.5.4.19). Catalysed by phosphoribosyl-AMP cyclohydrolase: hisI (ACE1OA_25810).
Step 4: 5-(5-Phospho-D-ribosylaminoformimino)-1-(5-phosphoribosyl)-imidazole-4-carboxamide <=> N-(5'-Phospho-D-1'-ribulosylformimino)-5-amino-1-(5''-phospho-D-ribosyl)-4-imidazolecarboxamide. Reaction R04640.
Step 5: N-(5'-Phospho-D-1'-ribulosylformimino)-5-amino-1-(5''-phospho-D-ribosyl)-4-imidazolecarboxamide <=> D-erythro-1-(Imidazol-4-yl)glycerol 3-phosphate. N-(5'-Phospho-D-1'-ribulosylformimino)-5-amino-1-(5''-phospho-D-ribosyl)-4-imidazolecarboxamide + L-Glutamine <=> D-erythro-1-(Imidazol-4-yl)glycerol 3-phosphate + 1-(5'-Phosphoribosyl)-5-amino-4-imidazolecarboxamide + L-Glutamate (R04558, EC 4.3.2.10). Catalysed by imidazole glycerol-phosphate synthase subunit HisH: hisH (ACE1OA_25775).
Step 6: D-erythro-1-(Imidazol-4-yl)glycerol 3-phosphate <=> 3-(Imidazol-4-yl)-2-oxopropyl phosphate. Reaction R03457.
Step 7: 3-(Imidazol-4-yl)-2-oxopropyl phosphate <=> L-Histidinol phosphate. Reaction R03243.
Step 8: L-Histidinol phosphate <=> L-Histidinol. L-Histidinol phosphate + H2O <=> L-Histidinol + Orthophosphate (R03013, EC 3.1.3.15). Catalysed by histidinol-phosphatase: hisN (ACE1OA_12005).
Step 9: L-Histidinol <=> L-Histidinal. L-Histidinol + NAD+ <=> L-Histidinal + NADH + H+ (R03012, EC 1.1.1.23). Catalysed by histidinol dehydrogenase: hisD (ACE1OA_25755).
Step 10: L-Histidinal <=> L-Histidine. L-Histidinal + H2O + NAD+ <=> L-Histidine + NADH + H+ (R01163, EC 1.1.1.23). Catalysed by histidinol dehydrogenase: hisD.

Ornithine-ammonia cycle (module M00978, complete in this genome):
Step 1: Ammonia <=> L-Glutamine. Reaction R00253.
Step 2: L-Glutamine <=> Carbamoyl phosphate. 2 ATP + L-Glutamine + HCO3- + H2O <=> 2 ADP + Orthophosphate + L-Glutamate + Carbamoyl phosphate (R00575, EC 6.3.5.5). Catalysed by carbamoyl-phosphate synthase large subunit: carB (ACE1OA_28965); carbamoyl-phosphate synthase small subunit: carA (ACE1OA_28960).
Step 3: Carbamoyl phosphate <=> L-Citrulline. Carbamoyl phosphate + L-Ornithine <=> Orthophosphate + L-Citrulline (R01398, EC 2.1.3.3). Catalysed by ornithine carbamoyltransferase: argF (ACE1OA_08370).
Step 4: L-Citrulline <=> N-(L-Arginino)succinate. ATP + L-Citrulline + L-Aspartate <=> AMP + Diphosphate + N-(L-Arginino)succinate (R01954, EC 6.3.4.5). Catalysed by argininosuccinate synthase: ACE1OA_28465.
Step 5: N-(L-Arginino)succinate <=> L-Arginine. N-(L-Arginino)succinate <=> Fumarate + L-Arginine (R01086, EC 4.3.2.1). Catalysed by argininosuccinate lyase: argH (ACE1OA_28470).
Step 6: L-Arginine <=> CO2 + Ammonia. L-Arginine + 2 H2O <=> L-Ornithine + CO2 + 2 Ammonia (R13308, EC 3.5.3.27). Catalysed by arginine dihydrolase: ddaH (ACE1OA_24625).

C5 isoprenoid biosynthesis, non-mevalonate pathway (module M00096, complete in this genome):
Step 1: D-Glyceraldehyde 3-phosphate + Pyruvate <=> 1-Deoxy-D-xylulose 5-phosphate. Reaction R05636.
Step 2: 1-Deoxy-D-xylulose 5-phosphate <=> 2-C-Methyl-D-erythritol 4-phosphate. 2-C-Methyl-D-erythritol 4-phosphate + NADP+ <=> 1-Deoxy-D-xylulose 5-phosphate + NADPH + H+ (R05688, EC 1.1.1.267). Catalysed by 1-deoxy-D-xylulose-5-phosphate reductoisomerase: dxr (ACE1OA_09450).
Step 3: 2-C-Methyl-D-erythritol 4-phosphate <=> 4-(Cytidine 5'-diphospho)-2-C-methyl-D-erythritol. Reaction R05633.
Step 4: 4-(Cytidine 5'-diphospho)-2-C-methyl-D-erythritol <=> 2-Phospho-4-(cytidine 5'-diphospho)-2-C-methyl-D-erythritol. Reaction R05634.
Step 5: 2-Phospho-4-(cytidine 5'-diphospho)-2-C-methyl-D-erythritol <=> 2-C-Methyl-D-erythritol 2,4-cyclodiphosphate. Reaction R05637.
Step 6: 2-C-Methyl-D-erythritol 2,4-cyclodiphosphate <=> 1-Hydroxy-2-methyl-2-butenyl 4-diphosphate. 2-C-Methyl-D-erythritol 2,4-cyclodiphosphate + 2 Reduced ferredoxin <=> 1-Hydroxy-2-methyl-2-butenyl 4-diphosphate + H2O + 2 Oxidized ferredoxin (R08689, EC 1.17.7.1). Catalysed by (E)-4-hydroxy-3-methylbut-2-enyl-diphosphate synthase: ispG (ACE1OA_05835), ispG (ACE1OA_09440). Alternatively: 1-Hydroxy-2-methyl-2-butenyl 4-diphosphate + H2O + Oxidized flavodoxin <=> 2-C-Methyl-D-erythritol 2,4-cyclodiphosphate + Reduced flavodoxin (R10859, EC 1.17.7.3). Catalysed by (E)-4-hydroxy-3-methylbut-2-enyl-diphosphate synthase: ispG.
Step 7: 1-Hydroxy-2-methyl-2-butenyl 4-diphosphate <=> Isopentenyl diphosphate. Reaction R05884.
Step 8: Isopentenyl diphosphate <=> Dimethylallyl diphosphate (R01123, EC 5.3.3.2). Catalysed by isopentenyl-diphosphate Delta-isomerase: idi (ACE1OA_05925).

Leucine biosynthesis, 2-oxoisovalerate => 2-oxoisocaproate (module M00432, complete in this genome):
Step 1: 3-Methyl-2-oxobutanoic acid + Acetyl-CoA <=> alpha-Isopropylmalate. alpha-Isopropylmalate + CoA <=> Acetyl-CoA + 3-Methyl-2-oxobutanoic acid + H2O (R01213, EC 2.3.3.13). Catalysed by 2-isopropylmalate synthase: cimA (ACE1OA_10160), leuA (ACE1OA_23300).
Step 2: alpha-Isopropylmalate <=> (2R,3S)-3-Isopropylmalate. alpha-Isopropylmalate <=> 2-Isopropylmaleate + H2O (R03968, EC 4.2.1.33). Catalysed by 3-isopropylmalate/(R)-2-methylmalate dehydratase small subunit: leuD (ACE1OA_10020). Then: (2R,3S)-3-Isopropylmalate <=> 2-Isopropylmaleate + H2O (R04001, EC 4.2.1.33). Catalysed by 3-isopropylmalate/(R)-2-methylmalate dehydratase small subunit: leuD.
Step 3: (2R,3S)-3-Isopropylmalate => 4-Methyl-2-oxopentanoate. Reaction R04426 then R01652.

Heme biosynthesis, plants and bacteria, glutamate => heme (module M00121, partly present):
Step 1: L-Glutamate <=> L-Glutamyl-tRNA(Glu). tRNA(Glu) + L-Glutamate + ATP <=> L-Glutamyl-tRNA(Glu) + Diphosphate + AMP (R05578, EC 6.1.1.17). Catalysed by glutamyl-tRNA synthetase: gltX (ACE1OA_10065).
Step 2: L-Glutamyl-tRNA(Glu) <=> (S)-4-Amino-5-oxopentanoate. Reaction R04109.
Step 3: (S)-4-Amino-5-oxopentanoate <=> 5-Aminolevulinate. Reaction R02272.
Step 4: 5-Aminolevulinate <=> Porphobilinogen. 2 5-Aminolevulinate <=> Porphobilinogen + 2 H2O (R00036, EC 4.2.1.24). Catalysed by porphobilinogen synthase: hemB (ACE1OA_19540).
Step 5: Porphobilinogen <=> Hydroxymethylbilane. 4 Porphobilinogen + H2O <=> Hydroxymethylbilane + 4 Ammonia (R00084, EC 2.5.1.61). Catalysed by hydroxymethylbilane synthase: hemC (ACE1OA_19530).
Step 6: Hydroxymethylbilane <=> Uroporphyrinogen III. Reaction R03165.
Step 7: Uroporphyrinogen III <=> Coproporphyrinogen III. Uroporphyrinogen III <=> Coproporphyrinogen III + 4 CO2 (R03197, EC 4.1.1.37). Catalysed by uroporphyrinogen decarboxylase: hemE (ACE1OA_08210).
Step 8: Coproporphyrinogen III <=> Protoporphyrinogen IX. Coproporphyrinogen III + 2 S-Adenosyl-L-methionine <=> Protoporphyrinogen IX + 2 CO2 + 2 L-Methionine + 2 5'-Deoxyadenosine (R06895, EC 1.3.98.3). Catalysed by oxygen-independent coproporphyrinogen III oxidase: ACE1OA_05780.
Step 9: Protoporphyrinogen IX <=> Protoporphyrin. Protoporphyrinogen IX + 3 Oxygen <=> Protoporphyrin + 3 Hydrogen peroxide (R03222, EC 1.3.3.4). Catalysed by protoporphyrinogen/coproporphyrinogen III oxidase: hemG (ACE1OA_08195).
Step 10: Protoporphyrin <=> Heme. Reaction R00310.

Siroheme biosynthesis, glutamyl-tRNA => siroheme (module M00846, partly present):
Step 1: L-Glutamyl-tRNA(Glu) <=> (S)-4-Amino-5-oxopentanoate. Reaction R04109.
Step 2: (S)-4-Amino-5-oxopentanoate <=> 5-Aminolevulinate. Reaction R02272.
Step 3: 5-Aminolevulinate <=> Porphobilinogen. Reaction R00036 (hemB), as in step 4 of module M00121.
Step 4: Porphobilinogen <=> Hydroxymethylbilane. Reaction R00084 (hemC), as in step 5 of module M00121.
Step 5: Hydroxymethylbilane <=> Uroporphyrinogen III. Reaction R03165.
Step 6: Uroporphyrinogen III <=> Precorrin 2. 2 S-Adenosyl-L-methionine + Uroporphyrinogen III <=> 2 S-Adenosyl-L-homocysteine + Precorrin 2 (R03194, EC 2.1.1.107). Catalysed by uroporphyrin-III C-methyltransferase / precorrin-2 dehydrogenase / sirohydrochlorin ferrochelatase: cobA (ACE1OA_28550).
Step 7: Precorrin 2 <=> Sirohydrochlorin. Precorrin 2 + NAD+ <=> Sirohydrochlorin + NADH + H+ (R03947, EC 1.3.1.76). Catalysed by uroporphyrin-III C-methyltransferase / precorrin-2 dehydrogenase / sirohydrochlorin ferrochelatase: cobA.
Step 8: Sirohydrochlorin <=> Siroheme. Siroheme + 2 H+ <=> Fe2+ + Sirohydrochlorin (R02864, EC 4.99.1.4). Catalysed by uroporphyrin-III C-methyltransferase / precorrin-2 dehydrogenase / sirohydrochlorin ferrochelatase: cobA.

Pantothenate biosynthesis, valine/L-aspartate => pantothenate (module M00119, partly present):
Step 1: L-Valine <=> 3-Methyl-2-oxobutanoic acid. Reaction R01214.
Step 2: 3-Methyl-2-oxobutanoic acid <=> 2-Dehydropantoate. 5,10-Methylenetetrahydrofolate + 3-Methyl-2-oxobutanoic acid + H2O <=> Tetrahydrofolate + 2-Dehydropantoate (R01226, EC 2.1.2.11). Catalysed by 3-methyl-2-oxobutanoate hydroxymethyltransferase: panB (ACE1OA_24720).
Step 3: 2-Dehydropantoate <=> (R)-Pantoate. Reaction R02472.
Step 4: New starting compound: L-Aspartate <=> beta-Alanine. L-Aspartate <=> beta-Alanine + CO2 (R00489, EC 4.1.1.11, 4.1.1.15). Catalysed by aspartate 1-decarboxylase: panD (ACE1OA_04670); glutamate decarboxylase: ACE1OA_34755.
Step 5: (R)-Pantoate + beta-Alanine <=> Pantothenate. ATP + (R)-Pantoate + beta-Alanine <=> AMP + Diphosphate + Pantothenate (R02473, EC 6.3.2.1). Catalysed by pantoate--beta-alanine ligase: panC (ACE1OA_19245).

Further reactions:
* 3-Oxo-OPC8-CoA <=> OPC6-CoA. OPC6-CoA + Acetyl-CoA <=> CoA + 3-Oxo-OPC8-CoA (R07891, EC 2.3.1.16). Catalysed by acetyl-CoA acyltransferase: ACE1OA_02955, ACE1OA_24370.
* 3-Oxo-OPC6-CoA <=> OPC4-CoA. OPC4-CoA + Acetyl-CoA <=> CoA + 3-Oxo-OPC6-CoA (R07895, EC 2.3.1.16). Catalysed by acetyl-CoA acyltransferase: ACE1OA_02955, ACE1OA_24370.
* 3-Oxo-OPC4-CoA <=> (+)-7-Isojasmonic acid CoA. (+)-7-Isojasmonic acid CoA + Acetyl-CoA <=> CoA + 3-Oxo-OPC4-CoA (R07899, EC 2.3.1.16). Catalysed by acetyl-CoA acyltransferase: ACE1OA_02955, ACE1OA_24370.
* 15-cis-Phytoene <=> all-trans-Phytofluene. 15-cis-Phytoene + Acceptor <=> all-trans-Phytofluene + Reduced acceptor (R09692, EC 1.3.99.28, 1.3.99.29, 1.3.99.31). Catalysed by phytoene desaturase: crtI (ACE1OA_34575).
* all-trans-Phytofluene <=> all-trans-zeta-Carotene. all-trans-Phytofluene + Acceptor <=> all-trans-zeta-Carotene + Reduced acceptor (R04787, EC 1.3.99.28, 1.3.99.29, 1.3.99.31). Catalysed by phytoene desaturase: crtI.
* all-trans-zeta-Carotene <=> all-trans-Neurosporene. all-trans-zeta-Carotene + Reduced acceptor + Oxygen <=> all-trans-Neurosporene + 2 H2O + Acceptor (R04798, EC 1.3.99.26, 1.3.99.28, 1.3.99.31). Catalysed by phytoene desaturase: crtI.
* all-trans-Neurosporene <=> Lycopene. all-trans-Neurosporene + Reduced acceptor + Oxygen <=> Lycopene + Acceptor + 2 H2O (R04800, EC 1.3.99.26, 1.3.99.31). Catalysed by phytoene desaturase: crtI.
* Acetyl-CoA <=> Acetoacetyl-CoA. 2 Acetyl-CoA <=> CoA + Acetoacetyl-CoA (R00238, EC 2.3.1.16). Catalysed by acetyl-CoA acyltransferase: ACE1OA_02955, ACE1OA_24370.
* 2-Methoxyorsellinate-[acp] <=> 5-Iodo-2-methoxyorsellinate-[acp]. 2-Methoxyorsellinate-[acp] + Iodide <=> 5-Iodo-2-methoxyorsellinate-[acp] (R11414). Catalysed by flavin-dependent halogenase: ACE1OA_06790.
* 4-Deoxy-4-thio-alpha-D-digitoxosyl-calicheamicin T0 + 5-Iodo-2,3-dimethoxyorsellinate-[acp] <=> Calicheamicin PsAg. 4-Deoxy-4-thio-alpha-D-digitoxosyl-calicheamicin T0 + 5-Iodo-2,3-dimethoxyorsellinate-[acp] <=> Calicheamicin PsAg + Acyl-carrier protein (R11419). Catalysed by acyltransferase: ACE1OA_11445.
* Pyruvate <=> (S)-2-Acetolactate. (S)-2-Acetolactate + CO2 <=> 2 Pyruvate (R00226, EC 2.2.1.6). Catalysed by acetolactate synthase I/III small subunit: ilvN (ACE1OA_10280).
* (S)-2-Acetolactate <=> 3-Hydroxy-3-methyl-2-oxobutanoic acid (R05071, EC 1.1.1.86). Catalysed by ketol-acid reductoisomerase: ilvC (ACE1OA_10275).
* 3-Hydroxy-3-methyl-2-oxobutanoic acid <=> (R)-2,3-Dihydroxy-3-methylbutanoate. (R)-2,3-Dihydroxy-3-methylbutanoate + NADP+ <=> 3-Hydroxy-3-methyl-2-oxobutanoic acid + NADPH + H+ (R04440, EC 1.1.1.86). Catalysed by ketol-acid reductoisomerase: ilvC.
* 2-Oxobutanoate <=> (S)-2-Aceto-2-hydroxybutanoate. Pyruvate + 2-Oxobutanoate <=> (S)-2-Aceto-2-hydroxybutanoate + CO2 (R08648, EC 2.2.1.6). Catalysed by acetolactate synthase I/III small subunit: ilvN.
* (S)-2-Aceto-2-hydroxybutanoate <=> (R)-3-Hydroxy-3-methyl-2-oxopentanoate (R05069, EC 1.1.1.86). Catalysed by ketol-acid reductoisomerase: ilvC.
* (R)-3-Hydroxy-3-methyl-2-oxopentanoate <=> (R)-2,3-Dihydroxy-3-methylpentanoate. (R)-2,3-Dihydroxy-3-methylpentanoate + NADP+ <=> (R)-3-Hydroxy-3-methyl-2-oxopentanoate + NADPH + H+ (R05068, EC 1.1.1.86). Catalysed by ketol-acid reductoisomerase: ilvC.
* Glycine <=> L-Serine. 5,10-Methylenetetrahydrofolate + Glycine + H2O <=> Tetrahydrofolate + L-Serine (R00945, EC 2.1.2.1). Catalysed by glycine hydroxymethyltransferase: glyA (ACE1OA_10480), glyA (ACE1OA_11040), glyA (ACE1OA_13705).
* Glycine <=> Ammonia. Glycine + Tetrahydrofolate + NAD+ <=> 5,10-Methylenetetrahydrofolate + Ammonia + CO2 + NADH + H+ (R01221, EC 1.4.1.27). Catalysed by dihydrolipoyl dehydrogenase: lpdA (ACE1OA_17020), lpdA (ACE1OA_25100); glycine cleavage system T protein (aminomethyltransferase): gcvT (ACE1OA_10470); glycine cleavage system H protein: gcvH (ACE1OA_10475).
* 2,5-Diamino-6-(5-phospho-D-ribosylamino)pyrimidin-4(3H)-one <=> 5-Amino-6-(5'-phosphoribosylamino)uracil. 2,5-Diamino-6-(5-phospho-D-ribosylamino)pyrimidin-4(3H)-one + H2O <=> 5-Amino-6-(5'-phosphoribosylamino)uracil + Ammonia (R03459, EC 3.5.4.26). Catalysed by diaminohydroxyphosphoribosylaminopyrimidine deaminase / 5-amino-6-(5-phosphoribosylamino)uracil reductase: ribD (ACE1OA_29110).
* 5-Amino-6-(5'-phosphoribosylamino)uracil <=> 5-Amino-6-(5'-phospho-D-ribitylamino)uracil. 5-Amino-6-(5'-phospho-D-ribitylamino)uracil + NADP+ <=> 5-Amino-6-(5'-phosphoribosylamino)uracil + NADPH + H+ (R03458, EC 1.1.1.193). Catalysed by diaminohydroxyphosphoribosylaminopyrimidine deaminase / 5-amino-6-(5-phosphoribosylamino)uracil reductase: ribD.
* 5-Amino-6-(1-D-ribitylamino)uracil + L-3,4-Dihydroxybutan-2-one 4-phosphate <=> 6,7-Dimethyl-8-(D-ribityl)lumazine. 5-Amino-6-(1-D-ribitylamino)uracil + L-3,4-Dihydroxybutan-2-one 4-phosphate <=> 6,7-Dimethyl-8-(D-ribityl)lumazine + 2 H2O + Orthophosphate (R04457, EC 2.5.1.78). Catalysed by 6,7-dimethyl-8-ribityllumazine synthase: ribH (ACE1OA_29130).
* D-Mannose 6-phosphate <=> D-Mannose 1-phosphate (R01818, EC 5.4.2.8). Catalysed by mannose-1-phosphate guanylyltransferase / phosphomannomutase: ACE1OA_29445.
* D-Mannose 1-phosphate <=> GDP-mannose. GTP + D-Mannose 1-phosphate <=> Diphosphate + GDP-mannose (R00885, EC 2.7.7.13). Catalysed by mannose-1-phosphate guanylyltransferase / phosphomannomutase: ACE1OA_29445.
* Indoleglycerol phosphate <=> Indole. Indoleglycerol phosphate <=> Indole + D-Glyceraldehyde 3-phosphate (R02340, EC 4.2.1.20). Catalysed by tryptophan synthase alpha chain: trpA (ACE1OA_25850).
* L-Methionine <=> S-Adenosyl-L-methionine. Orthophosphate + Diphosphate + S-Adenosyl-L-methionine <=> ATP + L-Methionine + H2O (R00177, EC 2.5.1.6). Catalysed by S-adenosylmethionine synthetase: metK (ACE1OA_29000).
* (2S,4S)-4-Hydroxy-2,3,4,5-tetrahydrodipicolinate <=> 2,3,4,5-Tetrahydrodipicolinate. 2,3,4,5-Tetrahydrodipicolinate + NAD+ + H2O <=> (2S,4S)-4-Hydroxy-2,3,4,5-tetrahydrodipicolinate + NADH + H+ (R04198, EC 1.17.1.8). Catalysed by 4-hydroxy-tetrahydrodipicolinate reductase: dapB (ACE1OA_09265).
* (2S,4S)-4-Hydroxy-2,3,4,5-tetrahydrodipicolinate <=> 2,3,4,5-Tetrahydrodipicolinate. 2,3,4,5-Tetrahydrodipicolinate + NADP+ + H2O <=> (2S,4S)-4-Hydroxy-2,3,4,5-tetrahydrodipicolinate + NADPH + H+ (R04199, EC 1.17.1.8). Catalysed by 4-hydroxy-tetrahydrodipicolinate reductase: dapB.
* LL-2,6-Diaminoheptanedioate <=> meso-2,6-Diaminoheptanedioate (R02735, EC 5.1.1.7). Catalysed by diaminopimelate epimerase: dapF (ACE1OA_08950).
* Phosphoenolpyruvate + D-Erythrose 4-phosphate <=> 2-Dehydro-3-deoxy-D-arabino-heptonate 7-phosphate. Phosphoenolpyruvate + D-Erythrose 4-phosphate + H2O <=> 2-Dehydro-3-deoxy-D-arabino-heptonate 7-phosphate + Orthophosphate (R01826, EC 2.5.1.54). Catalysed by 3-deoxy-7-phosphoheptulonate synthase: ACE1OA_25430.
* 2-Dehydro-3-deoxy-D-arabino-heptonate 7-phosphate <=> 3-Dehydroquinate. 2-Dehydro-3-deoxy-D-arabino-heptonate 7-phosphate <=> 3-Dehydroquinate + Orthophosphate (R03083, EC 4.2.3.4). Catalysed by 3-dehydroquinate synthase: aroB (ACE1OA_28905).
* 3-Dehydroquinate <=> 3-Dehydroshikimate. 3-Dehydroquinate <=> 3-Dehydroshikimate + H2O (R03084, EC 4.2.1.10). Catalysed by 3-dehydroquinate dehydratase II: aroQ (ACE1OA_28910).
* Shikimate 3-phosphate <=> 5-O-(1-Carboxyvinyl)-3-phosphoshikimate. Phosphoenolpyruvate + Shikimate 3-phosphate <=> Orthophosphate + 5-O-(1-Carboxyvinyl)-3-phosphoshikimate (R03460, EC 2.5.1.19). Catalysed by 3-phosphoshikimate 1-carboxyvinyltransferase: aroA (ACE1OA_09455), aroA (ACE1OA_11985).
* Maltodextrin <=> 1-alpha-D-[(1->4)-alpha-D-Glucosyl](n-1)-alpha-D-glucopyranoside (R01824, EC 5.4.99.15). Catalysed by (1->4)-alpha-D-glucan 1-alpha-D-glucosylmutase: treY (ACE1OA_07985).
* 1-alpha-D-[(1->4)-alpha-D-Glucosyl](n-1)-alpha-D-glucopyranoside <=> alpha,alpha-Trehalose. 1-alpha-D-[(1->4)-alpha-D-Glucosyl](n-1)-alpha-D-glucopyranoside + H2O <=> alpha,alpha-Trehalose + Maltodextrin (R11256, EC 3.2.1.141). Catalysed by maltooligosyltrehalose trehalohydrolase: treZ (ACE1OA_08005).
* Indoleglycerol phosphate <=> L-Tryptophan. L-Serine + Indoleglycerol phosphate <=> L-Tryptophan + D-Glyceraldehyde 3-phosphate + H2O (R02722, EC 4.2.1.20). Catalysed by tryptophan synthase alpha chain: trpA.
* L-Homoserine <=> O-Phospho-L-homoserine. ATP + L-Homoserine <=> ADP + O-Phospho-L-homoserine (R01771, EC 2.7.1.39). Catalysed by homoserine kinase: thrB (ACE1OA_11080); homoserine kinase type II: ACE1OA_12425.
* O-Phospho-L-homoserine <=> L-Threonine. O-Phospho-L-homoserine + H2O <=> L-Threonine + Orthophosphate (R01466, EC 4.2.3.1). Catalysed by threonine synthase: ACE1OA_12615.
* dTDP-4-dehydro-beta-L-rhamnose <=> dTDP-L-rhamnose. dTDP-L-rhamnose + NADP+ <=> dTDP-4-dehydro-beta-L-rhamnose + NADPH + H+ (R02777, EC 1.1.1.133). Catalysed by dTDP-4-dehydrorhamnose reductase: rfbD (ACE1OA_22940).
* Prephenate <=> Phenylpyruvate. Prephenate <=> Phenylpyruvate + H2O + CO2 (R01373, EC 4.2.1.51). Catalysed by prephenate dehydratase: pheA (ACE1OA_16995).
* L-Arogenate <=> L-Phenylalanine. L-Arogenate <=> L-Phenylalanine + H2O + CO2 (R00691, EC 4.2.1.51). Catalysed by prephenate dehydratase: pheA.
